iMJC1_nov23 (hanepira/GSMM_iMJC1): Purine metabolism
Organism: Methylocystis parvus
43 reactions and 21 genes.
The model file names no subsystems; reactions are grouped by the subsystem or pathway that their identifiers have in BiGG, VMH, KEGG or MetaCyc, so a group may be only a fragment of its pathway.

1. ATP:AMP phosphotransferase, EC 2.7.4.3
   ATP + AMP + H+ => 2 ADP  (cytosol_0)
   Genes: OGR47_16480

2. Adenosine ribohydrolase, EC 3.2.2.1, 3.2.2.7, 3.2.2.8
   H2O + Adenosine <=> D-Ribose + Adenine  (cytosol_0)

3. AMP diphosphate phospho D ribosyltransferase, EC 2.4.2.7, 2.4.2.8
   PRPP + Adenine => PPi + AMP + H+  (cytosol_0)

4. Adenosine phosphate alpha D ribosyltransferase, EC 2.4.2.1
   Phosphate + Adenosine <=> Adenine + Ribose 1-phosphate  (cytosol_0)
   Genes: OGR47_10470

5. Deoxyadenosine:orthophosphate ribosyltransferase, EC 2.4.2.1
   Phosphate + Deoxyadenosine <=> Adenine + deoxyribose-1-phosphate  (cytosol_0)
   Genes: OGR47_10470

6. Deoxyguanosine:orthophosphate ribosyltransferase, EC 2.4.2.1, 2.4.2.4
   Phosphate + Deoxyguanosine <=> Guanine + deoxyribose-1-phosphate  (cytosol_0)
   Genes: OGR47_10470

7. GMP diphosphate 5 phospho alpha D ribosyltransferase, EC 2.4.2.22, 2.4.2.7, 2.4.2.8
   PRPP + Guanine => PPi + H+ + GMP  (cytosol_0)
   Genes: OGR47_03965

8. ATP GMP phosphotransferase, EC 2.7.4.8
   ATP + H+ + GMP <=> ADP + GDP  (cytosol_0)
   Genes: OGR47_18760

9. Guanine aminohydrolase, EC 3.5.4.3
   H2O + H+ + Guanine => NH3 + XAN  (cytosol_0)
   Genes: OGR47_18800

10. hypoxanthine NAD plus oxidoreductase, EC 1.17.1.4
   H2O + NAD + HYXN <=> NADH + H+ + XAN  (cytosol_0)

11. XMP:pyrophosphate phosphoribosyltransferase, EC 2.4.2.22, 2.4.2.8
   PRPP + XAN => PPi + H+ + XMP  (cytosol_0)
   Genes: OGR47_03965

12. Xanthosine-5'-phosphate:L-glutamine amido-ligase (AMP-forming), EC 6.3.5.2
   H2O + ATP + L-Glutamine + XMP => PPi + AMP + L-Glutamate + 3 H+ + GMP  (cytosol_0)

13. IMP:NAD+ oxidoreductase, EC 1.1.1.205
   H2O + NAD + IMP <=> NADH + H+ + XMP  (cytosol_0)

14. Xanthosine:orthophosphate ribosyltransferase, EC 2.4.2.-, 2.4.2.1
   Phosphate + Xanthosine <=> XAN + Ribose 1-phosphate  (cytosol_0)
   Genes: OGR47_10470 or OGR47_08120

15. inosine phosphate alpha D ribosyltransferase, EC 2.4.2.1, 2.4.2.15
   Phosphate + Inosine <=> HYXN + Ribose 1-phosphate  (cytosol_0)
   Genes: OGR47_10470

16. Deoxyinosine:orthophosphate ribosyltransferase, EC 2.4.2.1, 2.4.2.4
   Phosphate + Deoxyinosine <=> HYXN + deoxyribose-1-phosphate  (cytosol_0)
   Genes: OGR47_10470

17. guanosine phosphate alpha D ribosyltransferase, EC 2.4.2.1, 2.4.2.15
   Phosphate + Guanosine <=> Guanine + Ribose 1-phosphate  (cytosol_0)
   Genes: OGR47_10470

18. 5 phosphoribosylamine diphosphate phospho alpha D ribosyltransferase glutamate amidating, EC 2.4.2.14
   H2O + L-Glutamine + PRPP => PPi + L-Glutamate + H+ + 5-Phosphoribosylamine  (cytosol_0)
   Genes: OGR47_07770 or OGR47_08075

19. 5-Phospho-D-ribosylamine:glycine ligase (ADP-forming), EC 6.3.4.13
   ATP + Glycine + 5-Phosphoribosylamine => ADP + Phosphate + H+ + GAR  (cytosol_0)
   Genes: OGR47_03035

20. 10 Formyltetrahydrofolate 5 phosphoribosylglycinamide formyltransferase, EC 2.1.2.2
   10-Formyltetrahydrofolate + GAR <=> H+ + Tetrahydrofolate + N-Formyl-GAR  (cytosol_0)
   Genes: OGR47_08200

21. 10 Formyltetrahydrofolate 5 phosphoribosyl 5 amino 4 imidazolecarboxamide formyltransferase, EC 2.1.2.3
   10-Formyltetrahydrofolate + AICAR <=> Tetrahydrofolate + FAICAR  (cytosol_0)

22. IMP 1,2-hydrolase (decyclizing), EC 2.1.2.3, 3.5.4.10
   H2O + IMP <=> FAICAR  (cytosol_0)
   Genes: OGR47_17190

23. 5 Phosphoribosylformylglycinamide L glutamine amido ligase ADP forming, EC 6.3.5.3
   H2O + ATP + L-Glutamine + N-Formyl-GAR => ADP + Phosphate + L-Glutamate + H+ + 5'-Phosphoribosylformylglycinamidine  (cytosol_0)
   Genes: OGR47_18730 or OGR47_06080 or OGR47_06075

24. 2 Formamido N1 5 phosphoribosylacetamidine cyclo ligase ADP forming, EC 6.3.3.1
   ATP + 5'-Phosphoribosylformylglycinamidine <=> ADP + Phosphate + H+ + AIR  (cytosol_0)
   Genes: OGR47_08205

25. ATP GDP phosphotransferase, EC 2.7.4.6
   ATP + GDP <=> ADP + GTP  (cytosol_0)
   Genes: OGR47_08185

26. IMP:L-aspartate ligase (GDP-forming), EC 6.3.4.4
   GTP + L-Aspartate + IMP => Phosphate + GDP + 2 H+ + Adenylosuccinate  (cytosol_0)
   Genes: OGR47_05795

27. N6 1 2 dicarboxyethylAMP AMP lyase fumarate forming, EC 4.3.2.2
   Adenylosuccinate <=> AMP + Fumarate  (cytosol_0)

28. 1 5 Phosphoribosyl 5 amino 4 N succinocarboxamide imidazole AMP lyase, EC 4.3.2.2
   SAICAR <=> H+ + Fumarate + AICAR  (cytosol_0)

29. ATP:(d)GMP phosphotransferase, EC 2.7.4.12, 2.7.4.8
   ATP + H+ + dGMP => ADP + dGDP  (cytosol_0)
   Genes: OGR47_18760

30. ATP dGDP phosphotransferase, EC 2.7.4.6
   ATP + dGDP <=> ADP + dGTP  (cytosol_0)
   Genes: OGR47_08185

31. dGTP triphosphohydrolase, EC 3.1.5.1
   H2O + dGTP <=> Deoxyguanosine + Triphosphate  (cytosol_0)

32. 1 5 Phosphoribosyl 5 amino 4 carboxyimidazole L aspartate ligase ADP forming, EC 6.3.2.6
   ATP + L-Aspartate + 5'-Phosphoribosyl-4-carboxy-5-aminoimidazole => ADP + Phosphate + H+ + SAICAR  (cytosol_0)
   Genes: OGR47_06090

33. ATP IDP phosphotransferase, EC 2.7.4.6
   ATP + IDP => ADP + ITP  (cytosol_0)
   Genes: OGR47_08185

34. ATP:sulfate adenylyltransferase, EC 2.7.7.4
   ATP + Sulfate <=> PPi + APS  (cytosol_0)
   Genes: OGR47_01915 or OGR47_01920 or OGR47_01915 or OGR47_01920

35. ATP:adenylylsulfate 3'-phosphotransferase, EC 2.7.1.25
   ATP + APS <=> ADP + 3-phosphoadenylylsulfate + H+  (cytosol_0)
   Genes: OGR47_01920 or OGR47_01920

36. ATP diphosphate lyase cyclizing 3 5 cyclic AMP forming, EC 4.6.1.1
   ATP => PPi + H+ + cAMP  (cytosol_0)

37. ATP dAMP phosphotransferase, EC 2.7.4.11, 2.7.4.3
   ATP + H+ + dAMP <=> ADP + dADP  (cytosol_0)
   Genes: OGR47_16480

38. ATP dADP phosphotransferase, EC 2.7.4.6
   ATP + dADP <=> ADP + dATP  (cytosol_0)

39. ATP:adenosine 5'-phosphotransferase, EC 2.7.1.20, 2.7.1.74
   ATP + Adenosine <=> ADP + AMP + H+  (cytosol_0)
   Genes: OGR47_18675

40. 5-Hydroxyisourate amidohydrolase, EC 3.5.2.17
   H2O + 5-Hydroxyisourate => H+ + 5-Hydroxy-2-oxo-4-ureido-2,5-dihydro-1H-imidazole-5-carboxylate  (cytosol_0)

41. rxn04457
   5-Hydroxy-2-oxo-4-ureido-2,5-dihydro-1H-imidazole-5-carboxylate => CO2 + (R)-Allantoin  (cytosol_0)

42. 2 Deoxyguanosine 5 triphosphate oxydized thioredoxin 2 oxidoreductase, EC 1.17.4.2
   GTP + trdrd => H2O + dGTP + trdox  (cytosol_0)

43. 2 Deoxyadenosine 5 triphosphate oxydized thioredoxin 2 oxidoreductase, EC 1.17.4.2
   ATP + trdrd => H2O + dATP + trdox  (cytosol_0)

Genes: OGR47_01920, OGR47_16480, OGR47_07770, OGR47_08075, OGR47_08185, OGR47_05795, OGR47_18760, OGR47_03965, OGR47_06090, OGR47_17190, OGR47_03035, OGR47_01915, OGR47_08205, OGR47_18730, OGR47_06080, OGR47_06075, OGR47_18675, OGR47_18800, OGR47_08200, OGR47_10470, OGR47_08120